One subsystem of Dnig (TANG-Wentao/SRP_MetabolicModel), a genome-scale metabolic model of an organism or community that the file does not name: 3 reactions.
The model file names no subsystems; reactions are grouped by the subsystem or pathway that their identifiers have in BiGG, VMH, KEGG or MetaCyc, so a group may be only a fragment of its pathway.

1. CO2 transporter via diffusion
   CO2 [extracellular space] <-> CO2 [cytosol]

2. acetate reversible transport via proton symport, EC 2.A.1.13.-
   H+ [extracellular space] + Acetate [extracellular space] <-> Acetate [cytosol] + H+ [cytosol]

3. succinate transport via proton symport (2 H)
   Succinate [extracellular space] + 2 H+ [extracellular space] <-> 2 H+ [cytosol] + Succinate [cytosol]

Subsystem: Transport, Inner Membrane